octane oxidation in Erythranthe guttata
Subsystem of Erythranthe_guttata_SEED_model (dengxiao01/model_contorl), a genome-scale metabolic model of Erythranthe guttata. It holds 3 reactions and 8 genes.
The model file names no subsystems; reactions are grouped by the subsystem or pathway that their identifiers have in BiGG, VMH, KEGG or MetaCyc, so a group may be only a fragment of its pathway.

reaction | equation | compartment | EC | gene rule | PMID
rxn09444_d0: octanoyl CoA ligase d0 | ATP + CoA + octanoate -> PPi + AMP + H+ + Octanoyl-CoA | stroma_0 | 6.2.1.3 | Migut.A00645.1 or Migut.D00057.1 or Migut.B01857.1 or Migut.B00284.1 or Migut.H01281.1 or Migut.C01124.1 or Migut.O00423.1 or Migut.N02009.1 | -
rxn09444_r0: octanoyl CoA ligase r0 | ATP + CoA + octanoate -> PPi + AMP + H+ + Octanoyl-CoA | endoplasmic_Reticulum_0 | 6.2.1.3 | Migut.A00645.1 or Migut.D00057.1 or Migut.B01857.1 or Migut.B00284.1 or Migut.H01281.1 or Migut.C01124.1 or Migut.O00423.1 or Migut.N02009.1 | -
rxn09444_x0: octanoyl CoA ligase x0 | ATP + CoA + octanoate -> PPi + AMP + H+ + Octanoyl-CoA | peroxisome_0 | 6.2.1.3 | Migut.A00645.1 or Migut.D00057.1 or Migut.B01857.1 or Migut.B00284.1 or Migut.H01281.1 or Migut.C01124.1 or Migut.O00423.1 or Migut.N02009.1 | -